One subsystem of AGORA2 Streptococcus agalactiae MRI Z1 198, a genome-scale metabolic model of Streptococcus agalactiae MRI Z1 198, version 2.01: 17 reactions and 19 genes.

reaction | equation | compartment | EC | gene rule | PMID
O3-Acetyl-L-serine acetate-lyase (adding 3,4-dihydroxypyridin-1-yl) | 3,4-Dihydroxypyridine + O-Acetyl-L-serine <-> 3-(3,4-Dihydroxypyridin-1-yl)-L-alanine + Acetate + 2 proton | cytosol | - | WP_000262516.1 or SAG0111_RS117980 | -
aspartate kinase, irreversible | L-aspartate + ATP -> 4-Phospho-L-aspartate + ADP | cytosol | - | 1154835.3.476.peg | -
aspartate-semialdehyde dehydrogenase | L-Aspartate 4-semialdehyde + Nicotinamide adenine dinucleotide phosphate + hydrogenphosphate <-> 4-Phospho-L-aspartate + proton + Nicotinamide adenine dinucleotide phosphate - reduced | cytosol | 1.2.1.11 | 1154835.3.836_2.peg | -
choline dehydrogenase | Choline + Nicotinamide adenine dinucleotide -> betaine aldehyde + proton + Nicotinamide adenine dinucleotide - reduced | cytosol | 1.1.1.-, 1.1.1.1 | QOR44_RS07990 or SAG0111_RS116840 or SAG0111_RS116835 | -
glycine cleavage complex | S-Aminomethyldihydrolipoylprotein + 5,6,7,8-Tetrahydrofolate -> Dihydrolipolprotein + 5,10-Methylenetetrahydrofolate + Ammonium | cytosol | 2.1.2.10 | SAG0111_RS116710 or WP_000685111.1 | -
Glycine Hydroxymethyltransferase, Reversible | L-serine + 5,6,7,8-Tetrahydrofolate <-> Glycine + Water + 5,10-Methylenetetrahydrofolate | cytosol | 2.1.2.1 | 1154835.3.657.peg | -
Threonine Aldolase | L-threonine <-> Acetaldehyde + Glycine | cytosol | 4.1.2.5 | 1154835.3.1589.peg | -
glycerate dehydrogenase | proton + 3-hydroxypyruvate + Nicotinamide adenine dinucleotide - reduced <-> D-glycerate + Nicotinamide adenine dinucleotide | cytosol | 1.1.1.29 | SAG0111_RS113335 or SAG0111_RS113335 or SAG0111_RS113335 | -
Glycerate dehydrogenase (NADP) | proton + 3-hydroxypyruvate + Nicotinamide adenine dinucleotide phosphate - reduced <-> D-glycerate + Nicotinamide adenine dinucleotide phosphate | cytosol | 1.1.1.79, 1.1.1.81 | SAG0111_RS113335 or SAG0111_RS113335 | -
homoserine dehydrogenase (NADH) | L-homoserine + Nicotinamide adenine dinucleotide <-> L-Aspartate 4-semialdehyde + proton + Nicotinamide adenine dinucleotide - reduced | cytosol | 1.1.1.3 | 1154835.3.612.peg | -
homoserine dehydrogenase (NADPH) | L-homoserine + Nicotinamide adenine dinucleotide phosphate <-> L-Aspartate 4-semialdehyde + proton + Nicotinamide adenine dinucleotide phosphate - reduced | cytosol | 1.1.1.3 | 1154835.3.612.peg | -
homoserine kinase | ATP + L-homoserine -> ADP + proton + O-phosphonato-L-homoserine(2-) | cytosol | 2.7.1.39 | 1154835.3.613_6.peg | -
Threonine Synthase | Water + O-phosphonato-L-homoserine(2-) -> hydrogenphosphate + L-threonine | cytosol | 4.2.3.1 | 1154835.3.796.peg | -
L-Threonine Deaminase | L-threonine -> 2-Oxobutanoate + Ammonium | cytosol | 4.3.1.19 | - | -
3-Phospho-D-glycerateNAD+ 2-oxidoreductase | 3-Phospho-D-glycerate + Nicotinamide adenine dinucleotide <-> 3-phosphonatooxypyruvate(3-) + proton + Nicotinamide adenine dinucleotide - reduced | cytosol | 1.1.1.95 | 1154835.3.331.peg or 1154835.3.332.peg | -
Phosphoserine Transaminase | 3-phosphonatooxypyruvate(3-) + L-glutamate -> 2-Oxoglutarate + O-Phospho-L-serine | cytosol | 2.6.1.52 | 1154835.3.334_2.peg | -
Phosphoserine Phosphatase (L-Serine) | Water + O-Phospho-L-serine -> hydrogenphosphate + L-serine | cytosol | 3.1.3.3 | 1154835.3.936_4.peg | -

Subsystem: Glycine, serine, alanine, and threonine metabolism